phenylethylamine degradation I in an organism or community that the file does not name
Subsystem of SRR22360815_bin.4 (ParkinsonLab/Chicken_microbiome), a genome-scale metabolic model of an organism or community that the file does not name. It holds 18 reactions and 1 gene.

- H2O + O2 + Tryptamine -> NH3 + H2O2 + Indoleacetaldehyde in the cytosol. Tryptamine:oxygen oxidoreductase(deaminating)(flavin-containing) (EC 1.4.3.21, 1.4.3.4, 1.4.3.9), encoded by k141_139720_165_1253.
- H2O + O2 + Tyramine -> NH3 + H2O2 + 4-Hydroxyphenylacetaldehyde in the cytosol. Tyramine:oxygen oxidoreductase(deaminating)(flavin-containing) (EC 1.4.3.21, 1.4.3.4, 1.4.3.9), encoded by k141_139720_165_1253.
- H2O + O2 + Aminoacetone -> NH3 + H2O2 + 2-Oxopropanal in the cytosol. Aminoacetone:oxygen oxidoreductase(deaminating)(flavin-containing) (EC 1.4.3.21, 1.4.3.4, 1.4.3.9), encoded by k141_139720_165_1253.
- H2O + O2 + Arterenol -> NH3 + H2O2 + 3,4-Dihydroxymandelaldehyde in the cytosol. 4-[(1R)-2-Amino-1-hydroxyethyl]-1,2-benzenediol:oxygen oxidoreductase(deaminating)(flavin-containing) (EC 1.4.3.21, 1.4.3.4, 1.4.3.9), encoded by k141_139720_165_1253.
- H2O + O2 + Phenethylamine -> NH3 + H2O2 + alpha-Tolualdehyde in the cytosol. Phenethylamine:oxygen oxidoreductase (deaminating) (EC 1.4.3.21, 1.4.3.4, 1.4.3.9), encoded by k141_139720_165_1253.
- H2O + O2 + Serotonin -> NH3 + H2O2 + 5-Hydroxyindoleacetaldehyde in the cytosol. 5-Hydroxytryptamine:oxygen oxidoreductase(deaminating)(flavin-containing) (EC 1.4.3.21, 1.4.3.4, 1.4.3.9), encoded by k141_139720_165_1253.
- H2O + O2 + L-Adrenaline -> H2O2 + 3,4-Dihydroxymandelaldehyde + Methanamine in the cytosol. 4-[(1R)-1-Hydroxy-2-(methylamino)ethyl]-1,2-benzenediol:oxygen oxidoreductase(deaminating)(flavin-containing) (EC 1.4.3.21, 1.4.3.4, 1.4.3.9), encoded by k141_139720_165_1253.
- H2O + O2 + N-Acetylputrescine -> NH3 + H2O2 + N4-Acetylaminobutanal in the cytosol. N-Acetylputrescine:oxygen oxidoreductase(deaminating)(flavin-containing) (EC 1.4.3.21, 1.4.3.4, 1.4.3.9), encoded by k141_139720_165_1253.
- H2O + O2 + Dopamine -> NH3 + H2O2 + Protocatechuatealdehyde in the cytosol. 4-(2-Aminoethyl)-1,2-benzenediol:oxygen oxidoreductase(deaminating)(flavin-containing) (EC 1.4.3.21, 1.4.3.4, 1.4.3.9), encoded by k141_139720_165_1253.
- H2O + O2 + 3-Methylhistamine -> NH3 + H2O2 + Methylimidazoleacetaldehyde in the cytosol. N-Methylhistamine:oxygen oxidoreductase (deaminating) (copper-containing) (EC 1.4.3.21, 1.4.3.4, 1.4.3.9), encoded by k141_139720_165_1253.
- H2O + O2 + 3-Methoxytyramine -> NH3 + H2O2 + 3-Methoxy-4-hydroxyphenylacetaldehyde in the cytosol. 3-Methoxytyramine:oxygen oxidoreductase (deaminating) (copper-containing) (EC 1.4.3.21, 1.4.3.4, 1.4.3.9), encoded by k141_139720_165_1253.
- H2O + O2 + L-Normetanephrine -> NH3 + H2O2 + 3-Methoxy-4-hydroxyphenylglycolaldehyde in the cytosol. L-Normetanephrine:oxygen oxidoreductase (deaminating) (copper-containing) (EC 1.4.3.21, 1.4.3.4, 1.4.3.9), encoded by k141_139720_165_1253.
- H2O + O2 + L-Metanephrine -> H2O2 + Methanamine + 3-Methoxy-4-hydroxyphenylglycolaldehyde in the cytosol. L-Metanephrine:oxygen oxidoreductase (deaminating) (flavin-containing) (EC 1.4.3.21, 1.4.3.4, 1.4.3.9), encoded by k141_139720_165_1253.
- O2 + 3-Hydroxykynurenamine -> NH3 + H2O2 + Quinoline-4,8-diol in the cytosol. 3-Hydroxykynurenamine:oxygen oxidoreductase(deaminating)(flavin-containing) (EC 1.4.3.21, 1.4.3.4, 1.4.3.9), encoded by k141_139720_165_1253.
- O2 + 5-Hydroxykynurenamine -> NH3 + H2O2 + Quinoline-4,6-diol in the cytosol. 5-Hydroxykynurenamine:oxygen oxidoreductase(deaminating)(flavin-containing) (EC 1.4.3.21, 1.4.3.4, 1.4.3.9), encoded by k141_139720_165_1253.
- H2O + O2 + Didemethylcitalopram -> NH3 + H2O2 + Citalopram aldehyde in the cytosol. didemethylcitalopram:oxygen oxidoreductase(deaminating)(flavin-containing) (EC 1.4.3.21, 1.4.3.4, 1.4.3.9), encoded by k141_139720_165_1253.
- H2O + O2 + Citalopram -> H2O2 + Citalopram aldehyde + (CH3)2NH in the cytosol. Citalopram:oxygen oxidoreductase(deaminating)(flavin-containing) (EC 1.4.3.21, 1.4.3.4, 1.4.3.9), encoded by k141_139720_165_1253.
- H2O + O2 + Demethylcitalopram -> H2O2 + Methanamine + Citalopram aldehyde in the cytosol. Demethylcitalopram:oxygen oxidoreductase(deaminating)(flavin-containing) (EC 1.4.3.21, 1.4.3.4, 1.4.3.9), encoded by k141_139720_165_1253.